One subsystem of Path2Models BMID000000141791, a genome-scale metabolic model of Burkholderia ambifaria (strain ATCC BAA-244 / AMMD): 11 reactions and 21 genes.
The model assigns no subsystems; reactions are grouped by the KEGG pathway of their KEGG reaction, so a group may be only a fragment of its pathway. Arrows are two-way because the pipeline did not curate directions.

1. Hydrogen selenide:NADP+ oxidoreductase, EC 1.8.1.2, 1.8.1.9
   2 H(+) + 3 H2O + 3 NADP(+) + hydrogen selenide ⇌ 5 H(+) + selenous acid + 3 NADPH  (intracellular)
   Genes: Bamb_0834

2. R09367
   H(+) + selenous acid + 4 glutathione ⇌ glutathione disulfide(2-) + 3 H2O + selenodiglutathione(2-)  (intracellular)

3. ATP:selenide, water phosphotransferase, EC 2.7.9.3
   H2O + ATP + hydrogen selenide ⇌ H(+) + selenophosphate + AMP + phosphate  (intracellular)
   Genes: Bamb_4708 or MetaCyc_GH48_4785_MONOMER

4. selenophosphate:L-seryl-tRNASec selenium transferase, EC 2.9.1.1
   H(+) + phosphate + L-selenocysteinyl-tRNA(Sec) ⇌ selenophosphate + L-seryl-tRNA(Sec)  (intracellular)
   Genes: Bamb_3381 or MetaCyc_GH48_3451_MONOMER

5. ATP:selenate adenylyltransferase, EC 2.7.7.4
   2 H(+) + selenic acid + ATP ⇌ 2 H(+) + diphosphate(3-) + adenosine 5'-phosphoselenate  (intracellular)
   Genes: Bamb_2520 or Bamb_2521 or MetaCyc_GH48_2587_MONOMER or MetaCyc_GH48_2588_MONOMER

6. Selenomethionine:tRNAMet ligase (AMP-forming), EC 6.1.1.10
   diphosphate(3-) + AMP + Sem-tRNA(Met) ⇌ L-selenomethionine + ATP + tRNA(Met)  (intracellular)
   Genes: Bamb_2484

7. 5-methyltetrahydropteroyltri-L-glutamate:L-selenohomocysteine Se-methyltransferase, EC 2.1.1.13, 2.1.1.14
   5 H(+) + L-selenomethionine + tetrahydropteroyltri-L-glutamate(4-) ⇌ 5 H(+) + selenohomocysteine + 5-methyltetrahydropteroyltri-L-glutamate(4-)  (intracellular)
   Genes: Bamb_2965 or Bamb_2966 or Bamb_4646 or MetaCyc_GH48_4718_MONOMER

8. Selenocystathionine L-homocysteine-lyase (deaminating), EC 4.4.1.8
   2 H(+) + NH4(+) + pyruvate + selenohomocysteine ⇌ 2 H(+) + L-selenocystathionine + H2O  (intracellular)
   Genes: Bamb_1719 or Bamb_4251 or Bamb_5045 or MetaCyc_GH48_4322_MONOMER or MetaCyc_GH48_1764_MONOMER

9. O-phosphorylhomoserine:selenocysteine Se-(3-amino-3-carboxypropyl)transferase, EC 2.5.1.-, 2.5.1.48
   H(+) + O-phosphonato-L-homoserine(2-) + L-selenocysteine zwitterion ⇌ H(+) + L-selenocystathionine + phosphate  (intracellular)
   Genes: Bamb_4283 or Bamb_6437

10. O4-succinyl-L-homoserine:L-selenocysteine Se-(3-amino-3-carboxypropyl)transferase, EC 2.5.1.48
   H(+) + L-selenocystathionine + succinate(2-) ⇌ L-selenocysteine zwitterion + O-succinyl-L-homoserinate(1-)  (intracellular)
   Genes: Bamb_4283 or Bamb_6437

11. methaneselenol:NADP+ oxidoreductase, EC 1.8.1.9
   2 H2O + 2 NADP(+) + methylselenol ⇌ 2 H(+) + Methylselenic acid + 2 NADPH  (intracellular)
   Genes: Bamb_0834

Genes: Bamb_0834, Bamb_4708, MetaCyc_GH48_4785_MONOMER, Bamb_2484, Bamb_4283, Bamb_6437, Bamb_2520, Bamb_2521, MetaCyc_GH48_2587_MONOMER, MetaCyc_GH48_2588_MONOMER, Bamb_3381, MetaCyc_GH48_3451_MONOMER, Bamb_1719, Bamb_4251, Bamb_5045, MetaCyc_GH48_4322_MONOMER, MetaCyc_GH48_1764_MONOMER, Bamb_2965, Bamb_2966, Bamb_4646, MetaCyc_GH48_4718_MONOMER

Subsystem: Selenocompound metabolism